Tryptophan metabolism in Toxoplasma gondii ME49
Subsystem of model_Tgondii_diamond (BioSystemsUM/merlinv4_paper), a genome-scale metabolic model of Toxoplasma gondii ME49. It holds 12 reactions and 16 genes.

1. Tryptamine + H2O + Oxygen <=> Indole-3-acetaldehyde + Ammonia + Hydrogen peroxide (R02173__in), EC 1.4.3.4, 1.4.3.22
   Tryptamine + H2O + Oxygen ⇌ Indole-3-acetaldehyde + Ammonia + Hydrogen peroxide  (inside)
   Genes: LSD1 or TGME49_286782

2. Indole-3-acetaldehyde + NAD+ + H2O <=> Indole-3-acetate + NADH + H+ (R02678__in), EC 1.2.1.3
   Indole-3-acetaldehyde + H2O + NAD+ ⇌ H+ + NADH + Indole-3-acetate  (inside)
   Genes: TGME49_264000 or TGME49_288450

3. Serotonin + H2O + Oxygen <=> 5-Hydroxyindoleacetaldehyde + Ammonia + Hydrogen peroxide (R02908__in), EC 1.4.3.4
   H2O + Oxygen + Serotonin ⇌ Ammonia + Hydrogen peroxide + 5-Hydroxyindoleacetaldehyde  (inside)
   Genes: LSD1

4. 5-Hydroxyindoleacetaldehyde + NAD+ + H2O <=> 5-Hydroxyindoleacetate + H+ + NADH (R04903__in), EC 1.2.1.3
   H2O + NAD+ + 5-Hydroxyindoleacetaldehyde ⇌ 5-Hydroxyindoleacetate + H+ + NADH  (inside)
   Genes: TGME49_264000 or TGME49_288450

5. Melatonin + [Reduced NADPH---hemoprotein reductase] + Oxygen <=> 6-Hydroxymelatonin + [Oxidized NADPH---hemoprotein reductase] + H2O (R03629__in), EC 1.14.14.1
   Oxygen + Melatonin + [Reduced NADPH---hemoprotein reductase] ⇌ H2O + [Oxidized NADPH---hemoprotein reductase] + 6-Hydroxymelatonin  (inside)
   Genes: TGME49_288210 or TGME49_315770

6. Tetrahydrobiopterin + L-Tryptophan + Oxygen <=> 5-Hydroxy-L-tryptophan + Dihydrobiopterin + H2O (R01814__in), EC 1.14.16.4
   Oxygen + Tetrahydrobiopterin + L-Tryptophan ⇌ H2O + 5-Hydroxy-L-tryptophan + Dihydrobiopterin  (inside)
   Genes: TGME49_212710 or AAH2 or AAH1

7. (S)-3-Hydroxybutanoyl-CoA <=> Crotonoyl-CoA + H2O (R03026__in), EC 4.2.1.17
   (S)-3-Hydroxybutanoyl-CoA ⇌ H2O + Crotonoyl-CoA  (inside)
   Genes: TGME49_317705 or TGME49_242390

8. Glutaryl-CoA + Electron-transferring flavoprotein <=> Crotonoyl-CoA + Reduced electron-transferring flavoprotein + CO2 (R02488__in), EC 1.3.8.6
   Electron-transferring flavoprotein + Glutaryl-CoA ⇌ Crotonoyl-CoA + Reduced electron-transferring flavoprotein + CO2  (inside)
   Genes: TGME49_231900

9. 2 Acetyl-CoA <=> CoA + Acetoacetyl-CoA (R00238__in), EC 2.3.1.9, 2.3.1.16
   2 Acetyl-CoA ⇌ Acetoacetyl-CoA + CoA  (inside)
   Genes: TGME49_273740 or TGME49_301120

10. 3-Hydroxykynurenamine + Oxygen <=> 4,8-Dihydroxyquinoline + Ammonia + Hydrogen peroxide (R04907__in), EC 1.4.3.4
   Oxygen + 3-Hydroxykynurenamine ⇌ Ammonia + 4,8-Dihydroxyquinoline + Hydrogen peroxide  (inside)
   Genes: LSD1

11. 2-Oxoadipate + CoA + NAD+ <=> Glutaryl-CoA + CO2 + NADH + H+ (R01933__in), EC 1.2.4.2, 2.3.1.61, 1.8.1.4
   NAD+ + 2-Oxoadipate + CoA ⇌ H+ + NADH + Glutaryl-CoA + CO2  (inside)
   Genes: PDHE3II

12. 2 3-Hydroxyanthranilate + 4 Oxygen <=> Cinnavalininate + 2 Superoxide + 2 Hydrogen peroxide + 2 H+ (R02670__in), EC 1.11.1.21, 1.11.1.6
   4 Oxygen + 2 3-Hydroxyanthranilate ⇌ 2 H+ + 2 Superoxide + Cinnavalininate + 2 Hydrogen peroxide  (inside)
   Genes: TGME49_232250